oleate beta-oxidation (isomerase-dependent, yeast) in an organism or community that the file does not name
Subsystem of filtered-Reactions.tbl (DriesClose/Validation-PaRMMoSaHN), a genome-scale metabolic model of an organism or community that the file does not name. It holds 5 reactions and 1 gene.

1. acyl-CoA oxidase (octadecanoyl-CoA), peroxisomal, EC 1.3.3.6
   H+ + O2 + strcoa → H2O2 + (2E)-Octadecenoyl-CoA  (cytosol)
   Genes: BPNJPA_01080

2. acyl-CoA oxidase (hexadecanoyl-CoA), peroxisomal, EC 1.3.3.6
   O2 + Palmitoyl-CoA → H2O2 + (2E)-Hexadecenoyl-CoA  (cytosol)
   Genes: BPNJPA_01080

3. acyl-CoA oxidase, EC 1.3.3.6
   O2 + Myristoyl-CoA → H2O2 + (2E)-Tetradecenoyl-CoA  (cytosol)
   Genes: BPNJPA_01080

4. acyl-CoA oxidase (dodecanoyl-CoA), peroxisomal, EC 1.3.3.6
   O2 + Lauroyl-CoA → H2O2 + (2E)-Dodecenoyl-CoA  (cytosol)
   Genes: BPNJPA_01080

5. acyl-CoA oxidase (decanoyl-CoA), peroxisomal, EC 1.3.3.6
   O2 + Decanoyl-CoA → H2O2 + (2E)-Decenoyl-CoA  (cytosol)
   Genes: BPNJPA_01080